filtered-Reactions.tbl (DriesClose/Validation-PaRMMoSaHN): C4 photosynthetic carbon assimilation cycle, PEPCK type
Organism: an organism or community that the file does not name
8 reactions and 3 genes.

- 2-Oxoglutarate + L-Alanine <=> Pyruvate + L-Glutamate in the cytosol. L-Alanine:2-oxoglutarate aminotransferase (EC 2.6.1.2), encoded by KDHFCO_00920.
- 2-Oxoglutarate + L-Aspartate <=> L-Glutamate + Oxaloacetate in the cytosol. L-Aspartate:2-oxoglutarate aminotransferase (EC 2.6.1.1), encoded by KDHFCO_00365 or KDHFCO_00920 or KDHFCO_10455.
- 2-Oxoglutarate + L-Phenylalanine <=> L-Glutamate + Phenylpyruvate in the cytosol. L-Phenylalanine:2-oxoglutarate aminotransferase (EC 2.6.1.1, 2.6.1.57, 2.6.1.27), encoded by KDHFCO_00365 or KDHFCO_00920 or KDHFCO_10455.
- 2-Oxoglutarate + L-Tyrosine <=> L-Glutamate + p-hydroxyphenylpyruvate in the cytosol. L-Tyrosine:2-oxoglutarate aminotransferase (EC 2.6.1.1), encoded by KDHFCO_00365 or KDHFCO_00920 or KDHFCO_10455.
- 2-Oxoglutarate + L-Cysteine <=> L-Glutamate + Mercaptopyruvate in the cytosol. L-Cysteine:2-oxoglutarate aminotransferase (EC 2.6.1.1), encoded by KDHFCO_00365 or KDHFCO_00920 or KDHFCO_10455.
- 2-Oxoglutarate + L-Cysteate <=> L-Glutamate + 3-Sulfopyruvate in the cytosol. L-Cysteate:2-oxoglutarate aminotransferase (EC 2.6.1.1), encoded by KDHFCO_00365 or KDHFCO_00920 or KDHFCO_10455.
- 2-Oxoglutarate + 3-Sulfinoalanine <=> L-Glutamate + 3-Sulfinopyruvate in the cytosol. 3-Sulfino-L-alanine:2-oxoglutarate aminotransferase (EC 2.6.1.1), encoded by KDHFCO_00365 or KDHFCO_00920 or KDHFCO_10455.
- 2-Oxoglutarate + (2S,4R)-2-amino-4-hydroxypentanedioate <=> L-Glutamate + (2R)-2-hydroxy-4-oxopentanedioate in the cytosol. L-erythro-4-Hydroxyglutamate:2-oxoglutarate aminotransferase (EC 2.6.1.1), encoded by KDHFCO_00365 or KDHFCO_00920 or KDHFCO_10455.

Genes: KDHFCO_00920, KDHFCO_00365, KDHFCO_10455